Transport, Inner Membrane in Nitratifractor salsuginis DSM 16511
Subsystem of KBase model GCF_000186245.1, a genome-scale metabolic model of Nitratifractor salsuginis DSM 16511. It holds 9 reactions and 11 genes.
The model file names no subsystems; reactions are grouped by the subsystem or pathway that their identifiers have in BiGG, VMH, KEGG or MetaCyc, so a group may be only a fragment of its pathway.

reaction | equation | compartment | EC | gene rule | PMID
rxn05298_c0: Na+/glutamate symport | L-Glutamate [extracellular space] + Na+ [extracellular space] ⇌ L-Glutamate [cytosol] + Na+ [cytosol] | several | - | NITSA_RS08295 | -
rxn05161_c0: nonpolar-amino-acid-transporting ATPase | H2O [cytosol] + ATP [cytosol] + L-Leucine [extracellular space] → ADP [cytosol] + Phosphate [cytosol] + H+ [cytosol] + L-Leucine [cytosol] | several | 3.6.3.22 | NITSA_RS04140 or NITSA_RS04160 or NITSA_RS04150 or NITSA_RS04145 or NITSA_RS04155 | -
rxn10133_c0: 3-phenylpropionate transport via proton symport, reversible | H+ [extracellular space] + Phenylpropanoate [extracellular space] ⇌ H+ [cytosol] + Phenylpropanoate [cytosol] | several | - | NITSA_RS00085 | -
rxn05152_c0: ATP phosphohydrolase (polar-amino-acid-importing) | H2O [cytosol] + ATP [cytosol] + L-Aspartate [extracellular space] → ADP [cytosol] + Phosphate [cytosol] + L-Aspartate [cytosol] + H+ [cytosol] | several | 3.6.3.21 | NITSA_RS08640 and NITSA_RS08630 and NITSA_RS08635 | -
rxn05146_c0: ATP phosphohydrolase (polar-amino-acid-importing) | H2O [cytosol] + ATP [cytosol] + L-Glutamate [extracellular space] → ADP [cytosol] + Phosphate [cytosol] + L-Glutamate [cytosol] + H+ [cytosol] | several | 3.6.3.21 | NITSA_RS08640 and NITSA_RS08630 and NITSA_RS08635 | -
rxn05618_c0: manganese transport in via proton symport | Mn2+ [extracellular space] + H+ [extracellular space] → Mn2+ [cytosol] + H+ [cytosol] | several | 2.A.55.-.- | NITSA_RS05000 | -
rxn05179_c0: nonpolar-amino-acid-transporting ATPase | H2O [cytosol] + ATP [cytosol] + L-Isoleucine [extracellular space] → ADP [cytosol] + Phosphate [cytosol] + H+ [cytosol] + L-Isoleucine [cytosol] | several | 3.6.3.22 | NITSA_RS04140 or NITSA_RS04160 or NITSA_RS04150 or NITSA_RS04145 or NITSA_RS04155 | -
rxn05168_c0: nonpolar-amino-acid-transporting ATPase | H2O [cytosol] + ATP [cytosol] + L-Valine [extracellular space] → ADP [cytosol] + Phosphate [cytosol] + H+ [cytosol] + L-Valine [cytosol] | several | 3.6.3.22 | NITSA_RS04140 or NITSA_RS04160 or NITSA_RS04150 or NITSA_RS04145 or NITSA_RS04155 | -
rxn05226_c0: D-glucose transport via PEP:Pyr PTS | D-Glucose [extracellular space] + Phosphoenolpyruvate [cytosol] → Pyruvate [cytosol] + D-glucose-6-phosphate [cytosol] | several | - | - | -